Heme degradation in Homo sapiens
Subsystem of blankName (saracardoso/Metabolic_Models), a genome-scale metabolic model of Homo sapiens. It holds 3 reactions and 3 genes.

- 5 H+ + heme + 3 NADPH + 3 O2 -> biliverdin + CO + Fe2+ + 3 H2O + 3 NADP+ in the cytosol. Heme Oxygenase 1 (EC 1.14.99.3), encoded by HMOX1 or HMOX2. PMID 16356137. MetaNetX MNXR100681.
- bilirubin-monoglucuronoside + UDP-glucuronate -> bilirubin-bisglucuronoside + UDP in the endoplasmic reticulum. Bilirubin Di-Glucuronide Production, encoded by UGT1A8. PMID 6806320, 19880533. Closed in the default model.
- bilirubin + UDP-glucuronate -> bilirubin-monoglucuronoside + UDP in the cytosol. UDP-Glucuronosyltransferase 1-10 Precursor, Cytosol, no gene assigned. PMID 21749716. Closed in the default model.